Microbial metabolism in diverse environments - Pseudomonas kurunegalensis (part 2 of 3)
KEGG pathway pkk01120
Organism: Pseudomonas kurunegalensis (Prokaryotes > Bacteria > other Gammaproteobacteria > Pseudomonas)
The steps and any description are KEGG's general ones. This genome's genes are matched to them by orthology.

## Formaldehyde assimilation, serine pathway (module M00346, partly present)
10) Glyoxylate <=> Glycine. Reaction R00588. No gene is listed for this step.

## Xylene degradation, xylene => methylbenzoate (module M00537, partly present)
1) p-Xylene <=> 4-Methylbenzyl alcohol. Reaction R05288. No gene is listed for this step.
2) 4-Methylbenzyl alcohol <=> p-Tolualdehyde. 4-Methylbenzyl alcohol + NAD+ <=> p-Tolualdehyde + NADH + H+ (R05282, EC 1.1.1.90). Catalysed by aryl-alcohol dehydrogenase: QQ992_15790.
3) p-Tolualdehyde <=> Toluate. p-Tolualdehyde + NADP+ + H2O <=> Toluate + NADPH + H+ (R05289, EC 1.2.1.28). Catalysed by benzaldehyde dehydrogenase (NAD): QQ992_15785.
4) New starting compound: o-Xylene <=> 2-Methylbenzyl alcohol. Reaction R05442. No gene is listed for this step.
5) 2-Methylbenzyl alcohol <=> 2-Methylbenzaldehyde. 2-Methylbenzyl alcohol + NAD+ <=> 2-Methylbenzaldehyde + NADH + H+ (R05348, EC 1.1.1.90). Catalysed by aryl-alcohol dehydrogenase: QQ992_15790.
6) 2-Methylbenzaldehyde <=> o-Toluate. 2-Methylbenzaldehyde + NADP+ + H2O <=> o-Toluate + NADPH + H+ (R05663, EC 1.2.1.28). Catalysed by benzaldehyde dehydrogenase (NAD): QQ992_15785.
7) New starting compound: m-Xylene <=> 3-Methylbenzyl alcohol. Reaction R05443. No gene is listed for this step.
8) 3-Methylbenzyl alcohol <=> 3-Methylbenzaldehyde. 3-Methylbenzyl alcohol + NAD+ <=> 3-Methylbenzaldehyde + NADH + H+ (R05347, EC 1.1.1.90). Catalysed by aryl-alcohol dehydrogenase: QQ992_15790.
9) 3-Methylbenzaldehyde <=> m-Methylbenzoate. 3-Methylbenzaldehyde + NADP+ + H2O <=> m-Methylbenzoate + NADPH + H+ (R05664, EC 1.2.1.28). Catalysed by benzaldehyde dehydrogenase (NAD): QQ992_15785.

## Ectoine biosynthesis, aspartate => ectoine (module M00033, partly present)
1) L-Aspartate <=> 4-Phospho-L-aspartate. ATP + L-Aspartate <=> ADP + 4-Phospho-L-aspartate (R00480, EC 2.7.2.4). Catalysed by aspartate kinase: QQ992_20540.
2) 4-Phospho-L-aspartate <=> L-Aspartate 4-semialdehyde. L-Aspartate 4-semialdehyde + Orthophosphate + NADP+ <=> 4-Phospho-L-aspartate + NADPH + H+ (R02291, EC 1.2.1.11). Catalysed by aspartate-semialdehyde dehydrogenase: asd (QQ992_07910).
3) L-Aspartate 4-semialdehyde <=> L-2,4-Diaminobutanoate. L-Glutamate + L-Aspartate 4-semialdehyde <=> 2-Oxoglutarate + L-2,4-Diaminobutanoate (R06977, EC 2.6.1.76). Catalysed by diaminobutyrate-2-oxoglutarate transaminase: QQ992_19500.
4) L-2,4-Diaminobutanoate <=> N(gamma)-Acetyldiaminobutyrate. Reaction R06978. No gene is listed for this step.
5) N(gamma)-Acetyldiaminobutyrate <=> Ectoine. Reaction R06979. No gene is listed for this step.

## Toluene degradation, toluene => benzoate (module M00538, partly present)
1) Toluene <=> Benzyl alcohol. Reaction R02550. No gene is listed for this step.
2) Benzyl alcohol <=> Benzaldehyde. Benzyl alcohol + NAD+ <=> Benzaldehyde + NADH + H+ (R01763, EC 1.1.1.90). Catalysed by aryl-alcohol dehydrogenase: QQ992_15790.
3) Benzaldehyde <=> Benzoate. Benzaldehyde + NAD+ + H2O <=> Benzoate + NADH + H+ (R01419, EC 1.2.1.28). Catalysed by benzaldehyde dehydrogenase (NAD): QQ992_15785.

## Dimethylsulfoniopropionate (DMSP) degradation, demethylation pathway, DMSP => methanethiol (module M00990, partly present)
1) S,S-Dimethyl-beta-propiothetin <=> 3-(Methylthio)propanoate. Reaction R10333. No gene is listed for this step.
2) 3-(Methylthio)propanoate <=> 3-(Methylthio)propanoyl-CoA. ATP + 3-(Methylthio)propanoate + CoA <=> AMP + Diphosphate + 3-(Methylthio)propanoyl-CoA (R10820, EC 6.2.1.44). Catalysed by 3-(methylthio)propionyl---CoA ligase: QQ992_11495.
3) 3-(Methylthio)propanoyl-CoA <=> 3-(Methylthio)acryloyl-CoA. 3-(Methylthio)propanoyl-CoA + Acceptor <=> 3-(Methylthio)acryloyl-CoA + Reduced acceptor (R11130, EC 1.3.99.41). Catalysed by 3-(methylsulfanyl)propanoyl-CoA dehydrogenase: QQ992_01820, QQ992_01830, QQ992_11490.
4) 3-(Methylthio)acryloyl-CoA <=> Methanethiol + Acetaldehyde. Reaction R10936. No gene is listed for this step.

## Further reactions
* Acetyl-CoA <=> Malonyl-CoA. ATP + Acetyl-CoA + HCO3- <=> ADP + Orthophosphate + Malonyl-CoA (R00742, EC 6.4.1.2). Catalysed by acetyl-CoA carboxylase, biotin carboxylase subunit: accC (QQ992_03130); acetyl-CoA carboxylase carboxyl transferase subunit alpha: QQ992_06130; acetyl-CoA carboxylase carboxyl transferase subunit beta: accD (QQ992_07960); acetyl-CoA carboxylase biotin carboxyl carrier protein: accB (QQ992_03135).
* 3-Hydroxypropionyl-CoA <=> Propenoyl-CoA. 3-Hydroxypropionyl-CoA <=> Propenoyl-CoA + H2O (R03045, EC 4.2.1.17). Catalysed by enoyl-CoA hydratase: QQ992_09080, paaF; 3-hydroxyacyl-CoA dehydrogenase / enoyl-CoA hydratase / 3-hydroxybutyryl-CoA epimerase / enoyl-CoA isomerase: fadB.
* 2-Hydroxymuconate <=> gamma-Oxalocrotonate (R03966, EC 5.3.2.6). Catalysed by 4-oxalocrotonate tautomerase: QQ992_11005.
* 2-Hydroxy-5-methyl-cis,cis-muconate <=> 2-Oxo-5-methyl-cis-muconate (R05389, EC 5.3.2.6). Catalysed by 4-oxalocrotonate tautomerase: QQ992_11005.
* Oxaloacetate + Acetyl-CoA <=> Citrate. Citrate + CoA <=> Acetyl-CoA + H2O + Oxaloacetate (R00351, EC 2.3.3.1, 2.3.3.5). Catalysed by citrate synthase: gltA (QQ992_19340); 2-methylcitrate synthase: prpC.
* Isocitrate <=> Oxalosuccinate. Isocitrate + NADP+ <=> Oxalosuccinate + NADPH + H+ (R01899, EC 1.1.1.42). Catalysed by isocitrate dehydrogenase: icd, QQ992_18555.
* Oxalosuccinate <=> 2-Oxoglutarate. Oxalosuccinate <=> 2-Oxoglutarate + CO2 (R00268, EC 1.1.1.42). Catalysed by isocitrate dehydrogenase: icd, QQ992_18555.
* 2-Oxoglutarate <=> L-Glutamate. L-Glutamate + NADP+ + H2O <=> 2-Oxoglutarate + Ammonia + NADPH + H+ (R00248, EC 1.4.1.13, 1.4.1.4). Catalysed by glutamate dehydrogenase (NADP+): gdhA (QQ992_03720); glutamate synthase (NADPH) large chain: gltB (QQ992_26375); glutamate synthase (NADPH) small chain: QQ992_26370.
* trans-Cinnamate <=> cis-3-(3-Carboxyethenyl)-3,5-cyclohexadiene-1,2-diol. trans-Cinnamate + Oxygen + NADH + H+ <=> cis-3-(3-Carboxyethenyl)-3,5-cyclohexadiene-1,2-diol + NAD+ (R06783, EC 1.14.12.19). Catalysed by 3-phenylpropionate/trans-cinnamate dioxygenase ferredoxin reductase component: QQ992_12700.
* Acetyl phosphate <=> Acetyl-CoA. Acetyl-CoA + Orthophosphate <=> CoA + Acetyl phosphate (R00230, EC 2.3.1.8). Catalysed by phosphate acetyltransferase: pta (QQ992_04285).
* Acetate <=> Acetyl-CoA. ATP + Acetate + CoA <=> AMP + Diphosphate + Acetyl-CoA (R00235, EC 6.2.1.1). Catalysed by acetyl-CoA synthetase: QQ992_09060, acs (QQ992_20610), acs (QQ992_24345).
* 10-Formyltetrahydrofolate <=> 5,10-Methenyltetrahydrofolate. 5,10-Methenyltetrahydrofolate + H2O <=> 10-Formyltetrahydrofolate + H+ (R01655, EC 3.5.4.9). Catalysed by methylenetetrahydrofolate dehydrogenase (NADP+) / methenyltetrahydrofolate cyclohydrolase: folD (QQ992_09345), folD (QQ992_12825), folD (QQ992_16170).
* 5,10-Methenyltetrahydrofolate <=> 5,10-Methylenetetrahydrofolate. 5,10-Methylenetetrahydrofolate + NADP+ <=> 5,10-Methenyltetrahydrofolate + NADPH (R01220, EC 1.5.1.5). Catalysed by methylenetetrahydrofolate dehydrogenase (NADP+) / methenyltetrahydrofolate cyclohydrolase: folD.
* 5,10-Methylenetetrahydrofolate <=> 5-Methyltetrahydrofolate. 5-Methyltetrahydrofolate + NAD+ <=> 5,10-Methylenetetrahydrofolate + NADH + H+ (R07168, EC 1.5.1.54). Catalysed by methylenetetrahydrofolate reductase (NADH): QQ992_23960, metF (QQ992_25825).
* 5-Aminopentanal <=> 5-Aminopentanoate. 5-Aminopentanal + NAD+ + H2O <=> 5-Aminopentanoate + NADH + H+ (R12215, EC 1.2.1.19). Catalysed by aminobutyraldehyde dehydrogenase: QQ992_05715.
* (2R)-3-Sulfolactate <=> 3-Sulfopyruvate. (2R)-3-Sulfolactate + NAD+ <=> 3-Sulfopyruvate + NADH + H+ (R07136, EC 1.1.1.37). Catalysed by malate dehydrogenase: QQ992_03645.
* 3-Oxopropanoate <=> Acetyl-CoA. 3-Oxopropanoate + CoA + NAD+ <=> Acetyl-CoA + CO2 + NADH + H+ (R00705, EC 1.2.1.18, 1.2.1.27). Catalysed by malonate-semialdehyde dehydrogenase (acetylating) / methylmalonate-semialdehyde dehydrogenase: QQ992_03325, QQ992_12930, QQ992_24150.
* 3-Oxopropanoate <=> Acetyl-CoA. 3-Oxopropanoate + CoA + NADP+ <=> Acetyl-CoA + CO2 + NADPH + H+ (R00706, EC 1.2.1.18). Catalysed by malonate-semialdehyde dehydrogenase (acetylating) / methylmalonate-semialdehyde dehydrogenase: QQ992_03325, QQ992_12930, QQ992_24150.
* Oxaloacetate <=> Phosphoenolpyruvate. ATP + Oxaloacetate <=> ADP + Phosphoenolpyruvate + CO2 (R00341, EC 4.1.1.49). Catalysed by phosphoenolpyruvate carboxykinase (ATP): QQ992_01140.
* (S)-Malate <=> Pyruvate + CO2. (S)-Malate + NADP+ <=> Pyruvate + CO2 + NADPH + H+ (R00216, EC 1.1.1.40). Catalysed by malate dehydrogenase (oxaloacetate-decarboxylating)(NADP+): QQ992_26420.
* Nitrite <=> Ammonia. Ammonia + 3 NAD+ + 2 H2O <=> Nitrite + 3 NADH + 3 H+ (R00787, EC 1.7.1.15, 1.7.1.4). Catalysed by nitrite reductase (NADH) large subunit: nirB (QQ992_06605); nitrite reductase (NADH) small subunit: nirD (QQ992_06610); nitrite reductase [NAD(P)H] small subunit: QQ992_13740.
* Nitrite <=> Ammonia. Ammonia + 3 NADP+ + 2 H2O <=> Nitrite + 3 NADPH + 3 H+ (R00789, EC 1.7.1.4). Catalysed by nitrite reductase [NAD(P)H] small subunit: QQ992_13740.
* Thiosulfate <=> Tetrathionate. 2 Thiosulfate + 2 Ferricytochrome c <=> Tetrathionate + 2 Ferrocytochrome c (R00029, EC 1.8.2.2). Catalysed by thiosulfate dehydrogenase: QQ992_17840.
* Thiosulfate <=> Sulfate. Thiosulfate + 5 H2O + 8 Ferricytochrome c <=> 2 Sulfate + 8 Ferrocytochrome c + 10 H+ (R10151). Catalysed by sulfur-oxidizing protein SoxY: QQ992_15240.
* Acetaldehyde <=> Acetate. Acetaldehyde + NAD+ + H2O <=> Acetate + NADH + H+ (R00710, EC 1.2.1.3). Catalysed by aldehyde dehydrogenase (NAD+): QQ992_12685.
* Acetaldehyde <=> Acetate. Acetaldehyde + NADP+ + H2O <=> Acetate + NADPH + H+ (R00711, EC 1.2.1.-). Catalysed by aldehyde dehydrogenase: QQ992_01955, QQ992_03065, QQ992_15225.
* Glycolate <=> Glyoxylate. Glycolate + NADP+ <=> Glyoxylate + NADPH + H+ (R00465, EC 1.1.1.79). Catalysed by glyoxylate/hydroxypyruvate/2-ketogluconate reductase: QQ992_23720.
* Glycolate <=> Glyoxylate. Glycolate + Oxygen <=> Glyoxylate + Hydrogen peroxide (R00475, EC 1.1.3.15). Catalysed by glycolate dehydrogenase FAD-linked subunit: glcD (QQ992_15925); glycolate dehydrogenase FAD-binding subunit: glcE (QQ992_15930); glycolate dehydrogenase iron-sulfur subunit: glcF (QQ992_15935).
* Glycolate <=> Glyoxylate. Glycolate + Acceptor <=> Glyoxylate + Reduced acceptor (R00476, EC 1.1.99.14). Catalysed by glycolate dehydrogenase FAD-linked subunit: glcD; glycolate dehydrogenase FAD-binding subunit: glcE; glycolate dehydrogenase iron-sulfur subunit: glcF.
* Glycolate <=> Glyoxylate. Glycolate + NAD+ <=> Glyoxylate + NADH + H+ (R00717, EC 1.1.1.29). Catalysed by glycerate dehydrogenase: QQ992_04240.
* Succinate <=> Succinyl-CoA. Succinyl-CoA + Acetate <=> Acetyl-CoA + Succinate (R10343, EC 2.8.3.18). Catalysed by succinyl-CoA:acetate CoA-transferase: QQ992_00540.
* Fumarate + Acetoacetate <=> 4-Fumarylacetoacetate. Acetoacetate + Fumarate <=> 4-Fumarylacetoacetate + H2O (R01364, EC 3.7.1.2). Catalysed by fumarylacetoacetase: fahA (QQ992_23815).
* (S)-Malate <=> Glyoxylate. (S)-Malate + CoA <=> Acetyl-CoA + H2O + Glyoxylate (R00472, EC 2.3.3.9). Catalysed by malate synthase: QQ992_01760, QQ992_15945.
* Pyruvate <=> Phosphoenolpyruvate. ATP + Pyruvate <=> ADP + Phosphoenolpyruvate (R00200, EC 2.7.1.40). Catalysed by pyruvate kinase: pyk (QQ992_19845), pyk (QQ992_23040).
* Phosphonoacetaldehyde <=> Acetaldehyde. Phosphonoacetaldehyde + H2O <=> Acetaldehyde + Orthophosphate (R00747, EC 3.11.1.1). Catalysed by phosphonoacetaldehyde hydrolase: QQ992_09030.
* Pyruvate <=> Acetyl-CoA. Pyruvate + CoA + NAD+ <=> Acetyl-CoA + CO2 + NADH + H+ (R00209, EC 1.2.1.104). Catalysed by pyruvate dehydrogenase E1 component: aceE (QQ992_01670); dihydrolipoyl dehydrogenase: lpdA (QQ992_19305), lpdA (QQ992_20345), lpdA (QQ992_27845); pyruvate dehydrogenase E2 component (dihydrolipoyllysine-residue acetyltransferase): aceF (QQ992_01665), QQ992_03105.
* Pyruvate + Succinate semialdehyde <=> 2,4-Dihydroxyhept-2-enedioate. Succinate semialdehyde + Pyruvate <=> 2,4-Dihydroxyhept-2-enedioate (R01647, EC 4.1.2.52). Catalysed by 4-hydroxy-2-oxoheptanedioate aldolase: hpaI (QQ992_12740), hpaI (QQ992_17480), hpaI (QQ992_17640).
* Succinate semialdehyde <=> Succinate. Succinate semialdehyde + NAD+ + H2O <=> Succinate + NADH + H+ (R00713, EC 1.2.1.16, 1.2.1.24). Catalysed by succinate-semialdehyde dehydrogenase / glutarate-semialdehyde dehydrogenase: gabD, QQ992_15850; succinate-semialdehyde dehydrogenase: QQ992_13310.
* Succinate semialdehyde <=> Succinate. Succinate semialdehyde + NADP+ + H2O <=> Succinate + NADPH + H+ (R00714, EC 1.2.1.16, 1.2.1.79). Catalysed by succinate-semialdehyde dehydrogenase / glutarate-semialdehyde dehydrogenase: gabD, QQ992_15850; succinate-semialdehyde dehydrogenase: QQ992_13310.
* (S)-3-Hydroxybutanoyl-CoA <=> Acetoacetyl-CoA. (S)-3-Hydroxybutanoyl-CoA + NADP+ <=> Acetoacetyl-CoA + NADPH + H+ (R01976, EC 1.1.1.157). Catalysed by 3-hydroxybutyryl-CoA dehydrogenase: paaH, QQ992_15980.
* 4-Methylcatechol <=> 3-Methyl-cis,cis-hexadienedioate. 4-Methylcatechol + Oxygen <=> 3-Methyl-cis,cis-hexadienedioate (R05299, EC 1.13.11.1). Catalysed by catechol 1,2-dioxygenase: catA.
* 3-Methyl-cis,cis-hexadienedioate <=> 3-Methylmuconolactone (R09229, EC 5.5.1.1). Catalysed by muconate cycloisomerase: QQ992_10685.
* L-Glutamate <=> L-Glutamine. 2 L-Glutamate + NADP+ <=> L-Glutamine + 2-Oxoglutarate + NADPH + H+ (R00114, EC 1.4.1.13). Catalysed by glutamate synthase (NADPH) large chain: gltB; glutamate synthase (NADPH) small chain: QQ992_26370.
* L-Glutamate <=> 2-Oxoglutarate. L-Glutamate + NAD+ + H2O <=> 2-Oxoglutarate + Ammonia + NADH + H+ (R00243, EC 1.4.1.2). Catalysed by glutamate dehydrogenase: QQ992_08330.
* 2-Oxoglutarate <=> Succinyl-CoA. 2-Oxoglutarate + CoA + NAD+ <=> Succinyl-CoA + CO2 + NADH + H+ (R08549, EC 1.2.1.105). Catalysed by 2-oxoglutarate dehydrogenase E1 component: QQ992_19315; dihydrolipoyl dehydrogenase: lpdA; 2-oxoglutarate dehydrogenase E2 component (dihydrolipoamide succinyltransferase): odhB (QQ992_19310).
* 4-Aminobutanoate <=> Succinate semialdehyde. 4-Aminobutanoate + 2-Oxoglutarate <=> Succinate semialdehyde + L-Glutamate (R01648, EC 2.6.1.19). Catalysed by 5-aminovalerate/4-aminobutyrate aminotransferase: gabT.
* L-Glutamate <=> L-Glutamyl-tRNA(Glu). tRNA(Glu) + L-Glutamate + ATP <=> L-Glutamyl-tRNA(Glu) + Diphosphate + AMP (R05578, EC 6.1.1.17). Catalysed by glutamyl-tRNA synthetase: gltX (QQ992_07820).
* L-Glutamyl-tRNA(Glu) <=> (S)-4-Amino-5-oxopentanoate. L-Glutamyl-tRNA(Glu) + NADPH + H+ <=> (S)-4-Amino-5-oxopentanoate + tRNA(Glu) + NADP+ (R04109, EC 1.2.1.70). Catalysed by glutamyl-tRNA reductase: hemA (QQ992_04090).
* (S)-4-Amino-5-oxopentanoate <=> 5-Aminolevulinate. 5-Aminolevulinate <=> (S)-4-Amino-5-oxopentanoate (R02272, EC 5.4.3.8). Catalysed by glutamate-1-semialdehyde 2,1-aminomutase: hemL (QQ992_24875).
* 5-Aminolevulinate <=> Porphobilinogen. 2 5-Aminolevulinate <=> Porphobilinogen + 2 H2O (R00036, EC 4.2.1.24). Catalysed by porphobilinogen synthase: hemB (QQ992_14110).
* Porphobilinogen <=> Hydroxymethylbilane. 4 Porphobilinogen + H2O <=> Hydroxymethylbilane + 4 Ammonia (R00084, EC 2.5.1.61). Catalysed by hydroxymethylbilane synthase: hemC (QQ992_00755).
* Hydroxymethylbilane <=> Uroporphyrinogen III. Hydroxymethylbilane <=> Uroporphyrinogen III + H2O (R03165, EC 4.2.1.75). Catalysed by uroporphyrinogen-III synthase: QQ992_00760.
* Uroporphyrinogen III <=> Precorrin 2. 2 S-Adenosyl-L-methionine + Uroporphyrinogen III <=> 2 S-Adenosyl-L-homocysteine + Precorrin 2 (R03194, EC 2.1.1.107). Catalysed by uroporphyrin-III C-methyltransferase / precorrin-2 dehydrogenase / sirohydrochlorin ferrochelatase: cysG (QQ992_18490); uroporphyrin-III C-methyltransferase: cobA (QQ992_08380); uroporphyrin-III C-methyltransferase: QQ992_00765.
* Precorrin 2 <=> Sirohydrochlorin. Precorrin 2 + NAD+ <=> Sirohydrochlorin + NADH + H+ (R03947, EC 1.3.1.76). Catalysed by uroporphyrin-III C-methyltransferase / precorrin-2 dehydrogenase / sirohydrochlorin ferrochelatase: cysG.
* Isocitrate <=> Glyoxylate. Isocitrate <=> Succinate + Glyoxylate (R00479, EC 4.1.3.1). Catalysed by isocitrate/methylisocitrate lyase: aceA.
* 3-Phospho-D-glycerate <=> 3-Phosphonooxypyruvate. 3-Phospho-D-glycerate + NAD+ <=> 3-Phosphonooxypyruvate + NADH + H+ (R01513, EC 1.1.1.95). Catalysed by D-3-phosphoglycerate dehydrogenase / 2-oxoglutarate reductase: serA (QQ992_26765).
* D-Glyceraldehyde 3-phosphate <=> 3-Phospho-D-glycerate. D-Glyceraldehyde 3-phosphate + NADP+ + H2O <=> 3-Phospho-D-glycerate + NADPH + H+ (R01058, EC 1.2.1.9). Catalysed by glyceraldehyde-3-phosphate dehydrogenase (NADP+): QQ992_12100.
* D-Ribose 5-phosphate <=> 5-Phospho-alpha-D-ribose 1-diphosphate. ATP + D-Ribose 5-phosphate <=> AMP + 5-Phospho-alpha-D-ribose 1-diphosphate (R01049, EC 2.7.6.1). Catalysed by ribose-phosphate pyrophosphokinase: QQ992_04030.
* N6-Hydroxy-L-lysine <=> N6-Acetyl-N6-hydroxy-L-lysine. Acetyl-CoA + N6-Hydroxy-L-lysine <=> CoA + N6-Acetyl-N6-hydroxy-L-lysine (R03168, EC 2.3.1.102). Catalysed by acetyl CoA:N6-hydroxylysine acetyl transferase: QQ992_19545.
* L-Serine <=> O-Acetyl-L-serine. L-Serine + Acetyl-CoA <=> O-Acetyl-L-serine + CoA (R00586, EC 2.3.1.30). Catalysed by serine O-acetyltransferase: QQ992_01010, cysE (QQ992_04655), QQ992_13390, QQ992_22270.
* Hydrogen sulfide + O-Acetyl-L-serine <=> Acetate + L-Cysteine. O-Acetyl-L-serine + Hydrogen sulfide <=> L-Cysteine + Acetate (R00897, EC 2.5.1.47). Catalysed by cysteine synthase: cysK (QQ992_21075).
* L-Serine <=> 5,10-Methylenetetrahydromethanopterin. L-Serine + 5,6,7,8-Tetrahydromethanopterin <=> 5,10-Methylenetetrahydromethanopterin + Glycine + H2O (R09099, EC 2.1.2.1). Catalysed by glycine hydroxymethyltransferase: QQ992_01580, glyA.
* 2-Phospho-D-glycerate <=> 3-Phospho-D-glycerate (R01518, EC 5.4.2.12). Catalysed by 2,3-bisphosphoglycerate-independent phosphoglycerate mutase: gpmI (QQ992_26215).
* 6-Phospho-D-gluconate <=> 6-Phospho-2-dehydro-D-gluconate. 6-Phospho-D-gluconate + NAD+ <=> 6-Phospho-2-dehydro-D-gluconate + NADH + H+ (R02032, EC 1.1.1.43). Catalysed by phosphogluconate 2-dehydrogenase: QQ992_12430.
* 6-Phospho-D-gluconate <=> 6-Phospho-2-dehydro-D-gluconate. 6-Phospho-D-gluconate + NADP+ <=> 6-Phospho-2-dehydro-D-gluconate + NADPH + H+ (R02034, EC 1.1.1.43). Catalysed by phosphogluconate 2-dehydrogenase: QQ992_12430.
* alpha-D-Glucose 6-phosphate <=> beta-D-Fructose 6-phosphate (R02740, EC 5.3.1.9). Catalysed by glucose-6-phosphate isomerase: pgi.
* Toluate <=> cis-1,2-Dihydroxy-4-methylcyclohexa-3,5-diene-1-carboxylate. Toluate + Oxygen + NADPH + H+ <=> cis-1,2-Dihydroxy-4-methylcyclohexa-3,5-diene-1-carboxylate + NADP+ (R05291, EC 1.14.12.-). Catalysed by benzoate/toluate 1,2-dioxygenase subunit alpha: benA; benzoate/toluate 1,2-dioxygenase subunit beta: benB; benzoate/toluate 1,2-dioxygenase reductase component: benC.
* cis-1,2-Dihydroxy-4-methylcyclohexa-3,5-diene-1-carboxylate <=> 4-Methylcatechol. cis-1,2-Dihydroxy-4-methylcyclohexa-3,5-diene-1-carboxylate + NADP+ <=> 4-Methylcatechol + CO2 + NADPH + H+ (R05293, EC 1.3.1.67). Catalysed by dihydroxycyclohexadiene carboxylate dehydrogenase: QQ992_13220.
* Homogentisate <=> 4-Maleylacetoacetate. Homogentisate + Oxygen <=> 4-Maleylacetoacetate (R02519, EC 1.13.11.5). Catalysed by homogentisate 1,2-dioxygenase: hmgA (QQ992_23820).
* 4-Maleylacetoacetate <=> 4-Fumarylacetoacetate (R03181, EC 5.2.1.2). Catalysed by maleylacetoacetate isomerase: maiA (QQ992_14055), maiA (QQ992_23810).
* 2,5-Dihydroxybenzoate <=> Maleylpyruvate. 2,5-Dihydroxybenzoate + Oxygen <=> Maleylpyruvate (R02656, EC 1.13.11.4). Catalysed by gentisate 1,2-dioxygenase: gtdA (QQ992_14070).
* 3-Fumarylpyruvate <=> Fumarate + Pyruvate. 3-Fumarylpyruvate + H2O <=> Fumarate + Pyruvate (R01085, EC 3.7.1.20). Catalysed by fumarylpyruvate hydrolase: QQ992_14065.
* 4-Hydroxybenzoate <=> Phenol. 4-Hydroxybenzoate <=> Phenol + CO2 (R01238, EC 4.1.1.61). Catalysed by flavin prenyltransferase: ubiX (QQ992_03080).
* 3,4-Dihydroxybenzoate <=> 3-Carboxy-cis,cis-muconate. 3,4-Dihydroxybenzoate + Oxygen <=> 3-Carboxy-cis,cis-muconate (R01631, EC 1.13.11.3). Catalysed by protocatechuate 3,4-dioxygenase, alpha subunit: pcaG (QQ992_24045); protocatechuate 3,4-dioxygenase, beta subunit: pcaH (QQ992_24050).
* Formate <=> CO2. Formate + NAD+ <=> H+ + CO2 + NADH (R00519, EC 1.17.1.9). Catalysed by formate dehydrogenase: QQ992_03635; formate dehydrogenase major subunit: fdnG (QQ992_02760), fdhF (QQ992_08935); formate dehydrogenase iron-sulfur subunit: fdxH (QQ992_02765), QQ992_08930; formate dehydrogenase subunit delta: QQ992_08940; formate dehydrogenase subunit gamma: QQ992_02770, QQ992_08925.
* 4-Hydroxybenzoate <=> 3,4-Dihydroxybenzoate. 4-Hydroxybenzoate + Oxygen + NADPH + H+ <=> 3,4-Dihydroxybenzoate + NADP+ + H2O (R01298, EC 1.14.13.2). Catalysed by p-hydroxybenzoate 3-monooxygenase: pobA (QQ992_11565).
* 4-Hydroxybenzoate <=> 4-Hydroxybenzoyl-CoA. 4-Hydroxybenzoyl-CoA + H2O <=> 4-Hydroxybenzoate + CoA (R01301, EC 3.1.2.23). Catalysed by 4-hydroxybenzoyl-CoA thioesterase: ybgC (QQ992_21485).
* 3-Hydroxybenzoate <=> 2,5-Dihydroxybenzoate. 3-Hydroxybenzoate + Oxygen + NADH + H+ <=> 2,5-Dihydroxybenzoate + NAD+ + H2O (R02589, EC 1.14.13.24). Catalysed by 3-hydroxybenzoate 6-monooxygenase: QQ992_14050.
* Benzoate <=> (1R,6S)-1,6-Dihydroxycyclohexa-2,4-diene-1-carboxylate. Benzoate + NADPH + H+ + Oxygen <=> (1R,6S)-1,6-Dihydroxycyclohexa-2,4-diene-1-carboxylate + NADP+ (R05622, EC 1.14.12.10). Catalysed by benzoate/toluate 1,2-dioxygenase subunit alpha: benA; benzoate/toluate 1,2-dioxygenase subunit beta: benB; benzoate/toluate 1,2-dioxygenase reductase component: benC.
* Methylamine <=> Formaldehyde. Methylamine + H2O + 2 Amicyanin <=> Formaldehyde + Ammonia + 2 Reduced amicyanin + 2 H+ (R00606, EC 1.4.9.1). Catalysed by quinohemoprotein amine dehydrogenase: peaA (QQ992_12005).
* Formaldehyde <=> Formate. Formaldehyde + NAD+ + H2O <=> Formate + NADH + H+ (R00604, EC 1.2.1.46). Catalysed by glutathione-independent formaldehyde dehydrogenase: fdhA (QQ992_01610).
* S-(Hydroxymethyl)glutathione <=> S-Formylglutathione. S-(Hydroxymethyl)glutathione + NAD+ <=> S-Formylglutathione + NADH + H+ (R06983, EC 1.1.1.284). Catalysed by S-(hydroxymethyl)glutathione dehydrogenase / alcohol dehydrogenase: QQ992_06165.
* S-Formylglutathione <=> Formate. S-Formylglutathione + H2O <=> Formate + Glutathione (R00527, EC 3.1.2.12). Catalysed by S-formylglutathione hydrolase: fghA (QQ992_06170).
* Methylamine <=> N-Methyl-L-glutamate. Methylamine + L-Glutamate <=> Ammonia + N-Methyl-L-glutamate (R01586, EC 2.1.1.21). Catalysed by methylamine---glutamate N-methyltransferase subunit A: QQ992_10850; methylamine---glutamate N-methyltransferase subunit B: QQ992_10855; methylamine---glutamate N-methyltransferase subunit C: QQ992_10860.
* Toluene <=> o-Cresol. Toluene + Oxygen + NADH + H+ <=> o-Cresol + NAD+ + H2O (R03560, EC 1.14.13.243). Catalysed by phenol/toluene 2-monooxygenase (NADH) P3/A3: QQ992_10225; phenol/toluene 2-monooxygenase (NADH) P1/A1: QQ992_10215; phenol/toluene 2-monooxygenase (NADH) P2/A2: QQ992_10220; phenol/toluene 2-monooxygenase (NADH) P4/A4: QQ992_10230; phenol/toluene 2-monooxygenase (NADH) P5/A5: QQ992_10235; phenol/toluene 2-monooxygenase (NADH) P0/A0: QQ992_10210.
* o-Cresol <=> 2,3-Dihydroxytoluene. o-Cresol + Oxygen + NADH + H+ <=> 2,3-Dihydroxytoluene + NAD+ + H2O (R03608, EC 1.14.13.243). Catalysed by phenol/toluene 2-monooxygenase (NADH) P3/A3: QQ992_10225; phenol/toluene 2-monooxygenase (NADH) P1/A1: QQ992_10215; phenol/toluene 2-monooxygenase (NADH) P2/A2: QQ992_10220; phenol/toluene 2-monooxygenase (NADH) P4/A4: QQ992_10230; phenol/toluene 2-monooxygenase (NADH) P5/A5: QQ992_10235; phenol/toluene 2-monooxygenase (NADH) P0/A0: QQ992_10210.
* 3-Hydroxybenzaldehyde <=> 3-Hydroxybenzoate. 3-Hydroxybenzaldehyde + NAD+ + H2O <=> 3-Hydroxybenzoate + NADH + H+ (R07667, EC 1.2.1.28). Catalysed by benzaldehyde dehydrogenase (NAD): QQ992_15785.
* 4-Hydroxybenzaldehyde <=> 4-Hydroxybenzoate. 4-Hydroxybenzaldehyde + NAD+ + H2O <=> 4-Hydroxybenzoate + NADH + H+ (R01293, EC 1.2.1.28). Catalysed by benzaldehyde dehydrogenase (NAD): QQ992_15785.
* Salicylate <=> Catechol. Salicylate + Oxygen + NADH + H+ <=> Catechol + CO2 + NAD+ + H2O (R00818, EC 1.14.13.1). Catalysed by salicylate hydroxylase: salA (QQ992_18065).
* D-Gluconic acid <=> 6-Phospho-D-gluconate. ATP + D-Gluconic acid <=> ADP + 6-Phospho-D-gluconate (R01737, EC 2.7.1.12). Catalysed by gluconokinase: QQ992_12225.
* D-Gluconic acid <=> 2-Keto-D-gluconic acid. D-Gluconic acid + NADP+ <=> 2-Keto-D-gluconic acid + NADPH + H+ (R01739, EC 1.1.1.215). Catalysed by glyoxylate/hydroxypyruvate/2-ketogluconate reductase: QQ992_23720.
* 2-Keto-D-gluconic acid <=> 6-Phospho-2-dehydro-D-gluconate. ATP + 2-Keto-D-gluconic acid <=> ADP + 6-Phospho-2-dehydro-D-gluconate (R02658, EC 2.7.1.13). Catalysed by dehydrogluconokinase: QQ992_12420.
* D-Gluconic acid <=> 2-Keto-D-gluconic acid. D-Gluconic acid + FAD <=> 2-Keto-D-gluconic acid + FADH2 (R01741, EC 1.1.99.3). Catalysed by gluconate 2-dehydrogenase alpha chain: QQ992_12400, QQ992_17230, QQ992_17285; gluconate 2-dehydrogenase gamma chain: QQ992_12395, QQ992_17235, QQ992_17280; gluconate 2-dehydrogenase (acceptor) , cytochrome c subunit: QQ992_11095, QQ992_12405.
* L-Aspartate 4-semialdehyde <=> (2S,4S)-4-Hydroxy-2,3,4,5-tetrahydrodipicolinate. L-Aspartate 4-semialdehyde + Pyruvate <=> (2S,4S)-4-Hydroxy-2,3,4,5-tetrahydrodipicolinate + H2O (R10147, EC 4.3.3.7). Catalysed by 4-hydroxy-tetrahydrodipicolinate synthase: QQ992_08170, dapA (QQ992_15570), QQ992_15590, QQ992_21155, dapA (QQ992_21385).
